Lactobacillus crispatus strain VMC2 (Tjmoutinho/Lactobacillus): Nicotinate and nicotinamide metabolism
Organism: Lactobacillus crispatus
8 reactions and 7 genes.
The model file names no subsystems; reactions are grouped by the subsystem or pathway that their identifiers have in BiGG, VMH, KEGG or MetaCyc, so a group may be only a fragment of its pathway.

1. Nicotinamide amidohydrolase, EC 3.5.1.19, 3.5.1.4
   H2O + Nicotinamide => NH3 + Niacin  (cytosol)
   Genes: 47770__SBML_DOT#SBML_DOT__peg_._490

2. Nicotinate D-ribonucleotide:diphosphate phosphoribosyltransferase, EC 2.4.2.11
   PPi + Nicotinate ribonucleotide <=> PRPP + Niacin  (cytosol)
   Genes: 47770__SBML_DOT#SBML_DOT__peg_._1909

3. Nicotinate-nucleotide:pyrophosphate phosphoribosyltransferase (carboxylating), EC 2.4.2.19
   H+ + PRPP + Quinolinate => CO2 + PPi + Nicotinate ribonucleotide  (cytosol)
   Genes: 47770__SBML_DOT#SBML_DOT__peg_._702

4. ATP:nicotinamide-nucleotide adenylyltransferase, EC 2.7.7.1, 2.7.7.18
   ATP + Nicotinate ribonucleotide <=> PPi + Deamido-NAD  (cytosol)
   Genes: 47770__SBML_DOT#SBML_DOT__peg_._1467 or 47770__SBML_DOT#SBML_DOT__peg_._1467

5. deamido-NAD+:ammonia ligase (AMP-forming), EC 6.3.1.5, 6.3.5.1
   ATP + NH3 + Deamido-NAD => NAD + PPi + AMP + 2 H+  (cytosol)
   Genes: 47770__SBML_DOT#SBML_DOT__peg_._1910

6. ATP:N-ribosylnicotinamide 5'-phosphotransferase, EC 2.7.1.22
   ATP + N-Ribosylnicotinamide <=> ADP + H+ + Nicotinamide ribonucleotide  (cytosol)
   Genes: 47770__SBML_DOT#SBML_DOT__peg_._2348

7. ATP:nicotinamide-nucleotide adenylyltransferase, EC 2.7.7.1, 2.7.7.18
   ATP + Nicotinamide ribonucleotide <=> NAD + PPi  (cytosol)
   Genes: 47770__SBML_DOT#SBML_DOT__peg_._1467

8. ATP:NAD+ 2'-phosphotransferase, EC 2.7.1.23
   ATP + NAD <=> NADP + ADP + H+  (cytosol)
   Genes: 47770__SBML_DOT#SBML_DOT__peg_._2206